One subsystem of 1262793.0 (lanl/friendlyNets), a genome-scale metabolic model of Clostridium sp. CAG:302: 5 reactions and 4 genes.
The model file names no subsystems; reactions are grouped by the subsystem or pathway that their identifiers have in BiGG, VMH, KEGG or MetaCyc, so a group may be only a fragment of its pathway.

- D-fructose-6-phosphate + D-Erythrose4-phosphate → Glyceraldehyde3-phosphate + Sedoheptulose7-phosphate in the cytosol. sedoheptulose-7-phosphate:D-glyceraldehyde-3-phosphate glyceronetransferase (EC 2.2.1.2), no gene assigned.
- Sedoheptulose7-phosphate + Glyceraldehyde3-phosphate ⇌ ribose-5-phosphate + D-Xylulose5-phosphate in the cytosol. Sedoheptulose-7-phosphate:D-glyceraldehyde-3-phosphate glycolaldehyde transferase (EC 2.2.1.1), encoded by CDB91381.1.
- ribose-5-phosphate ⇌ D-Ribulose5-phosphate in the cytosol. D-ribose-5-phosphate aldose-ketose-isomerase (EC 5.3.1.6), encoded by CDB92302.1.
- D-Ribulose5-phosphate ⇌ D-Xylulose5-phosphate in the cytosol. D-Ribulose-5-phosphate 3-epimerase (EC 5.1.3.1), encoded by CDB91802.1.
- Phosphate + D-Xylulose5-phosphate → H2O + Glyceraldehyde3-phosphate + Acetylphosphate in the cytosol. D-Xylulose 5-phosphate D-glyceraldehyde-3-phosphate-lyase (adding phosphate; acetyl-phosphate-forming) (EC 4.1.2.22, 4.1.2.9), encoded by CDB92126.1.

Subsystem: Pentose phosphate pathway